# Peroxisome - Wolbachia endosymbiont of Anopheles demeilloni
KEGG pathway wep04146
Organism: Wolbachia endosymbiont of Anopheles demeilloni (Prokaryotes > Bacteria > Alphaproteobacteria > Wolbachia)
Genes are placed on KEGG's reference pathway by orthology. The organism may not use every step.
Class: Cellular Processes > Transport and catabolism

Genes
* JSQ73_002090: malonyl-CoA decarboxylase [K01578; EC 4.1.1.9]
* icd (JSQ73_002980): isocitrate dehydrogenase [K00031; EC 1.1.1.42]
* JSQ73_003150: superoxide dismutase [K04564; EC 1.15.1.1]
